One subsystem of faecalibacterium_taiwanense (brovolia/bacmodel), a genome-scale metabolic model of Faecalibacterium taiwanense: 3 reactions and 1 gene.

1. ATP:D-fructose 6-phosphotransferase, EC 2.7.1.1, 2.7.1.2
   ATP + D-Fructose -> H+ + ADP + D-fructose-6-phosphate  (cytosol)
   Genes: scaffold4_size319973_18

2. ATP:D-fructose 6-phosphotransferase, EC 2.7.1.1, 2.7.1.2
   ATP + D-Fructose -> H+ + ADP + 6-O-phosphonato-beta-D-fructofuranose  (cytosol)
   Genes: scaffold4_size319973_18

3. ATP:D-fructose 6-phosphotransferase, EC 2.7.1.1, 2.7.1.2
   ATP + FRUCTOSE -> H+ + ADP + 6-O-phosphonato-beta-D-fructofuranose  (cytosol)
   Genes: scaffold4_size319973_18

Subsystem: sucrose degradation VII (sucrose 3-dehydrogenase)